AGORA2 Bacillus mycoides VDM022: Glycine, serine, alanine, and threonine metabolism
Organism: Bacillus mycoides VDM022
25 reactions and 41 genes.

- L-aspartate + ATP → 4-Phospho-L-aspartate + ADP in the cytosol. aspartate kinase, irreversible, encoded by 1053247.3.1799.peg or 1053247.3.3780.peg.
- L-Aspartate 4-semialdehyde + NADP+ + phosphate ⇌ 4-Phospho-L-aspartate + H+ + NADPH in the cytosol. aspartate-semialdehyde dehydrogenase (EC 1.2.1.11), encoded by 1053247.3.1798_2.peg or 1053247.3.3219_2.peg.
- Choline + NAD+ → betaine aldehyde + H+ + NADH in the cytosol. choline dehydrogenase (EC 1.1.1.-, 1.1.1.1), encoded by IKM_RS14140 or WP_002185144.1 or WP_002127633.1 or IKM_RS16210 or WP_002128409.1 or WP_002185961.1 or WP_002185729.1 or IKM_RS05945.
- betaine aldehyde + H2O + NAD+ → glycine betaine + 2 H+ + NADH in the cytosol. betaine-aldehyde dehydrogenase (EC 1.2.1.8), encoded by IKM_RS20000.
- betaine aldehyde + H2O + NADP+ → glycine betaine + 2 H+ + NADPH in the cytosol. betaine-aldehyde dehydrogenase (EC 1.2.1.8), encoded by IKM_RS20000.
- Hydrogen sulfide + L-serine → L-cysteine + H2O in the cytosol. L-Serine hydro-lyase (adding homocysteine), encoded by IKM_RS05935.
- O2 + D-proline → 1-pyrroline-2-carboxylate + Hydrogen peroxide + H+ in the cytosol. pro-D[c]:oxygen oxidoreductase (deaminating) (EC 1.4.3.3), encoded by IKM_RS13445.
- L-serine + 5,6,7,8-Tetrahydrofolate ⇌ Glycine + H2O + 5,10-Methylenetetrahydrofolate in the cytosol. Glycine Hydroxymethyltransferase, Reversible (EC 2.1.2.1), encoded by 1053247.3.230.peg.
- Glycine + H+ + Succinyl-CoA → 5-Amino-4-oxopentanoate + CO2 + CoA in the cytosol. 5-aminolevulinate synthase (EC 2.3.1.37), encoded by IKM_RS29455 or WP_002204967.1.
- Glycine + H+ + Lipoylprotein → S-Aminomethyldihydrolipoylprotein + CO2 in the cytosol. glycine-cleavage complex (EC 1.4.4.2), encoded by IKM_RS06625 or IKM_RS06620.
- S-Aminomethyldihydrolipoylprotein + 5,6,7,8-Tetrahydrofolate → Dihydrolipolprotein + 5,10-Methylenetetrahydrofolate + Ammonium in the cytosol. glycine cleavage complex (EC 2.1.2.10), encoded by (IKM_RS06615 and IKM_RS02835) or (IKM_RS23295 or WP_002186802.1).
- Dihydrolipolprotein + NAD+ → H+ + Lipoylprotein + NADH in the cytosol. glycine-cleavage complex (EC 1.8.1.4), encoded by (unknown gene and IKM_RS02835) or (IKM_RS06620 and IKM_RS06625 and IKM_RS02835).
- Acetyl-CoA + Glycine → L-2-amino-3-oxobutanoic acid + CoA in the cytosol. glycine C-acetyltransferase irreversible, encoded by 1053247.3.5120_4.peg.
- H+ + 3-hydroxypyruvate + NADH ⇌ D-glycerate + NAD+ in the cytosol. glycerate dehydrogenase (EC 1.1.1.29), encoded by (IKM_RS19700 or IKM_RS03250) or (IKM_RS03250 or IKM_RS19700) or (IKM_RS03250 or IKM_RS19700).
- H+ + 3-hydroxypyruvate + NADPH ⇌ D-glycerate + NADP+ in the cytosol. Glycerate dehydrogenase (NADP) (EC 1.1.1.79, 1.1.1.81), encoded by (IKM_RS19700 or IKM_RS03250) or (IKM_RS19700 or IKM_RS03250).
- L-homoserine + NAD+ ⇌ L-Aspartate 4-semialdehyde + H+ + NADH in the cytosol. homoserine dehydrogenase (NADH) (EC 1.1.1.3), encoded by 1053247.3.146.peg or 1053247.3.2888.peg or 1053247.3.3636.peg.
- L-homoserine + NADP+ ⇌ L-Aspartate 4-semialdehyde + H+ + NADPH in the cytosol. homoserine dehydrogenase (NADPH) (EC 1.1.1.3), encoded by 1053247.3.146.peg or 1053247.3.2888.peg or 1053247.3.3636.peg.
- ATP + L-homoserine → ADP + H+ + O-phosphonato-L-homoserine(2-) in the cytosol. homoserine kinase (EC 2.7.1.39), encoded by 1053247.3.3634_6.peg.
- H2O + O-phosphonato-L-homoserine(2-) → phosphate + L-threonine in the cytosol. Threonine Synthase (EC 4.2.3.1), encoded by 1053247.3.3635.peg.
- NAD+ + L-threonine → L-2-amino-3-oxobutanoic acid + H+ + NADH in the cytosol. L-threonine dehydrogenase (EC 1.1.1.103), encoded by 1053247.3.5121.peg.
- L-threonine → 2-Oxobutanoate + Ammonium in the cytosol. L-Threonine Deaminase (EC 4.3.1.19), encoded by 1053247.3.3742_3.peg or 1053247.3.6208_2.peg.
- 3-Phospho-D-glycerate + NAD+ ⇌ 3-phosphonatooxypyruvate(3-) + H+ + NADH in the cytosol. 3-Phospho-D-glycerateNAD+ 2-oxidoreductase (EC 1.1.1.95), encoded by 1053247.3.2383.peg.
- 3-phosphonatooxypyruvate(3-) + L-glutamate → 2-Oxoglutarate + O-Phospho-L-serine in the cytosol. Phosphoserine Transaminase (EC 2.6.1.52), encoded by 1053247.3.2382_2.peg.
- H2O + O2 + Sarcosine → formaldehyde + Glycine + Hydrogen peroxide in the cytosol. sarcosine oxidase (EC 1.5.3.1), encoded by unknown gene and (IKM_RS13425 or IKM_RS13430).
- D-serine → Ammonium + Pyruvate in the cytosol. d_Serine deaminase (EC 4.3.1.18), encoded by IKM_RS18325 or WP_002186191.1.

Genes: IKM_RS29455, WP_002204967.1, 1053247.3.1798_2.peg, 1053247.3.3219_2.peg, 1053247.3.1799.peg, 1053247.3.3780.peg, IKM_RS20000, IKM_RS14140, WP_002185144.1, WP_002127633.1, IKM_RS16210, WP_002128409.1, WP_002185961.1, WP_002185729.1, IKM_RS05945, IKM_RS05935, IKM_RS13445, IKM_RS06625, IKM_RS06620, IKM_RS06615, IKM_RS02835, IKM_RS23295, WP_002186802.1, 1053247.3.230.peg, 1053247.3.5120_4.peg, IKM_RS19700, IKM_RS03250, 1053247.3.146.peg, 1053247.3.2888.peg, 1053247.3.3636.peg, 1053247.3.3634_6.peg, 1053247.3.2383.peg, 1053247.3.2382_2.peg, IKM_RS13425, IKM_RS13430, IKM_RS18325, WP_002186191.1, 1053247.3.5121.peg, 1053247.3.3742_3.peg, 1053247.3.6208_2.peg, 1053247.3.3635.peg